One subsystem of 488.146 (emmamglass/PATHGENN), a genome-scale metabolic model of Neisseria mucosa: 3 reactions and 4 genes.
The model file names no subsystems; reactions are grouped by the subsystem or pathway that their identifiers have in BiGG, VMH, KEGG or MetaCyc, so a group may be only a fragment of its pathway.
Gene identifiers with a prefix, such as nsf:FAH66_06255, appear to be sequence matches in KEGG and can belong to other species.

1. Glutamate Racemase, EC 5.1.1.3
   L-Glutamate <-> D-Glutamate  (cytosol)
   Genes: nsf:FAH66_06255

2. UDP-N-acetylmuramoyl-L-alanine:D-glutamate ligase(ADP-forming), EC 6.3.2.9
   UDP-N-acetylmuramoyl-L-alanine + ATP + D-Glutamate -> UDP-N-acetylmuramoyl-L-alanyl-D-glutamate + ADP + Phosphate + H+  (cytosol)
   Genes: nsi:A6J88_02275

3. UDP-N-acetylmuramate:L-alanine ligase (ADP-forming), EC 6.3.2.8
   ATP + L-Alanine + UDP-MurNAc -> ADP + Phosphate + H+ + UDP-N-acetylmuramoyl-L-alanine  (cytosol)
   Genes: nfv:FAH67_07920 or rto:RTO_14700

Genes: nsf:FAH66_06255, nsi:A6J88_02275, nfv:FAH67_07920, rto:RTO_14700

Subsystem: D-Glutamine and D-glutamate metabolism